Murein Recycling in an organism or community that the file does not name
Subsystem of SRR9220693.asm1 (Gibbons-Lab/2021_microbiome_course_data), a genome-scale metabolic model of an organism or community that the file does not name. It holds 22 reactions and 9 genes.
The model file names no subsystems; reactions are grouped by the subsystem or pathway that their identifiers have in BiGG, VMH, KEGG or MetaCyc, so a group may be only a fragment of its pathway.

1. D-alanine-D-alanine dipeptidase (ALAALAD), EC 3.4.13.22
   D-Alanyl-D-alanine + H2O => 2 D-Alanine  (cytosol)
   Genes: k141_25_259
   Rhea 20661, 20662; KEGG R07651; MetaNetX MNXR95675

2. L-alanyl-gamma-L-glutamate peptidase (LALGP), EC 3.4.13.18
   L-alanine-L-glutamate + H2O => L-Alanine + L-Glutamate  (cytosol)
   Rhea 29335, 29336; MetaNetX MNXR101011

3. Murein D,D-endopeptidase (murein3px4p) (periplasm) (MDDEP2pp)
   H2O + Two disacharide linked murein units, tripeptide crosslinked tetrapeptide (A2pm->D-ala) (middle of chain) => Two linked disacharide tetrapeptide and tripeptide murein units (uncrosslinked, middle of chain)  (periplasm)
   MetaNetX MNXR101435

4. Murein lytic transglycosylase (murein4p3p) (periplasm) (MLTGY2pp)
   Two linked disacharide tetrapeptide and tripeptide murein units (uncrosslinked, middle of chain) => N-Acetyl-D-glucosamine(anhydrous)N-Acetylmuramyl-tripeptide + N-Acetyl-D-glucosamine(anhydrous)N-Acetylmuramyl-tetrapeptide  (periplasm)
   MetaNetX MNXR143246

5. N-Acetyl-D-glucosamine(anhydrous)N-Acetylmuramyl-tripeptide amidase (periplasm) (AGM3PApp)
   N-Acetyl-D-glucosamine(anhydrous)N-Acetylmuramyl-tripeptide + H2O => L-alanine-D-glutamate-meso-2,6-diaminoheptanedioate + N-Acetyl-D-glucosamine(anhydrous)N-Acetylmuramic acid  (periplasm)
   MetaNetX MNXR95543

6. Tripeptide (LalaDgluMdap) transport via ABC system (periplasm) (3PEPTabcpp)
   L-alanine-D-glutamate-meso-2,6-diaminoheptanedioate [periplasm] + ATP [cytosol] + H2O [cytosol] => L-alanine-D-glutamate-meso-2,6-diaminoheptanedioate [cytosol] + ADP [cytosol] + H+ [cytosol] + Phosphate [cytosol]
   Genes: k141_17_118 or (k141_17_118 and k141_17_120 and k141_25_141) or (k141_17_118 and k141_17_89 and k141_25_141) or (k141_17_118 and k141_22_12 and k141_25_141) or (k141_17_120 and k141_25_140 and k141_25_141) or (k141_22_12 and k141_25_140 and k141_25_141)
   MetaNetX MNXR94970

7. UDP-N-acetylmuramate:L-alanyl-gamma-D-glutamyl-meso-diaminopimelate ligase (UM3PL)
   L-alanine-D-glutamate-meso-2,6-diaminoheptanedioate + ATP + UDP-N-acetylmuramate => ADP + H+ + Phosphate + UDP-N-acetylmuramoyl-L-alanyl-D-gamma-glutamyl-meso-2,6-diaminopimelate  (cytosol)
   Genes: k141_17_127
   MetaNetX MNXR143440

8. GlcNAc-anhMurNAc transport in via proton symport (periplasm) (AGMt2pp)
   N-Acetyl-D-glucosamine(anhydrous)N-Acetylmuramic acid [periplasm] + H+ [periplasm] => N-Acetyl-D-glucosamine(anhydrous)N-Acetylmuramic acid [cytosol] + H+ [cytosol]
   MetaNetX MNXR95555

9. N-Acetyl-D-glucosamine(anhydrous)N-Acetylmuramyl beta -1,4-N-acetylglucosaminidase (AGMH)
   N-Acetyl-D-glucosamine(anhydrous)N-Acetylmuramic acid + H2O => N-Acetyl-D-glucosamine + 1,6-anhydrous-N-Acetylmuramate  (cytosol)
   Genes: k141_10_11
   MetaNetX MNXR95550

10. N-acetylglucosamine kinase (ACGAMK), EC 2.7.1.59
   N-Acetyl-D-glucosamine + ATP => N-Acetyl-D-glucosamine 6-phosphate + ADP + H+  (cytosol)
   Rhea 17417, 17418; KEGG R01201; MetaNetX MNXR95249

11. 1,6-anhydrous-N-Acetylmuramate kinase (ANHMK)
   1,6-anhydrous-N-Acetylmuramate + ATP + H2O => N-acetylmuramate 6-phosphate + ADP + H+  (cytosol)
   MetaNetX MNXR95840

12. GlcNAc-anhMurNAc tripeptide transport in via proton symport (periplasm) (AGM3Pt2pp)
   N-Acetyl-D-glucosamine(anhydrous)N-Acetylmuramyl-tripeptide [periplasm] + H+ [periplasm] => N-Acetyl-D-glucosamine(anhydrous)N-Acetylmuramyl-tripeptide [cytosol] + H+ [cytosol]
   MetaNetX MNXR95545

13. N-Acetyl-D-glucosamine(anhydrous)N-Acetylmuramyl-tripeptide beta -1,4-N-acetylglucosaminidase (AGM3PH)
   N-Acetyl-D-glucosamine(anhydrous)N-Acetylmuramyl-tripeptide + H2O => N-Acetyl-D-glucosamine + 1,6-anhydrous-N-Acetylmuramyl-tripeptide  (cytosol)
   Genes: k141_10_11
   MetaNetX MNXR95544

14. Anhydrous-N-Acetylmuramyl-tripeptide amidase (AM3PA)
   1,6-anhydrous-N-Acetylmuramyl-tripeptide + H2O => L-alanine-D-glutamate-meso-2,6-diaminoheptanedioate + 1,6-anhydrous-N-Acetylmuramate  (cytosol)
   MetaNetX MNXR95792

15. N-Acetyl-D-glucosamine(anhydrous)N-Acetylmuramyl-tetrapeptide amidase (periplasm) (AGM4PApp)
   N-Acetyl-D-glucosamine(anhydrous)N-Acetylmuramyl-tetrapeptide + H2O => L-alanine-D-glutamate-meso-2,6-diaminoheptanedioate-D-alanine + N-Acetyl-D-glucosamine(anhydrous)N-Acetylmuramic acid  (periplasm)
   MetaNetX MNXR95546

16. Tetrapeptide (LalaDgluMdapDala) transport via ABC system (periplasm) (4PEPTabcpp)
   L-alanine-D-glutamate-meso-2,6-diaminoheptanedioate-D-alanine [periplasm] + ATP [cytosol] + H2O [cytosol] => L-alanine-D-glutamate-meso-2,6-diaminoheptanedioate-D-alanine [cytosol] + ADP [cytosol] + H+ [cytosol] + Phosphate [cytosol]
   Genes: k141_17_118 or (k141_17_118 and k141_17_120 and k141_25_141) or (k141_17_118 and k141_17_89 and k141_25_141) or (k141_17_118 and k141_22_12 and k141_25_141) or (k141_17_120 and k141_25_140 and k141_25_141) or (k141_22_12 and k141_25_140 and k141_25_141)
   MetaNetX MNXR95050

17. UDP-N-acetylmuramate:L-alanyl-gamma-D-glutamyl-meso-diaminopimelate-D-alanine ligase (UM4PL)
   L-alanine-D-glutamate-meso-2,6-diaminoheptanedioate-D-alanine + ATP + UDP-N-acetylmuramate => ADP + H+ + Phosphate + UDP-N-acetylmuramoyl-L-alanyl-D-gamma-glutamyl-meso-2,6-diaminopimelate-D-alanine  (cytosol)
   Genes: k141_17_127
   MetaNetX MNXR143441

18. UDP-N-acetylmuramoyl-L-alanyl-D-gamma-glutamyl-meso-2,6-diaminopimelate-D-alanine L,D-carboxypeptidase (UM4PCP)
   H2O + UDP-N-acetylmuramoyl-L-alanyl-D-gamma-glutamyl-meso-2,6-diaminopimelate-D-alanine => D-Alanine + UDP-N-acetylmuramoyl-L-alanyl-D-gamma-glutamyl-meso-2,6-diaminopimelate  (cytosol)
   MetaNetX MNXR105116

19. GlcNAc-anhMurNAc tetrapeptide transport in via proton symport (periplasm) (AGM4Pt2pp)
   N-Acetyl-D-glucosamine(anhydrous)N-Acetylmuramyl-tetrapeptide [periplasm] + H+ [periplasm] => N-Acetyl-D-glucosamine(anhydrous)N-Acetylmuramyl-tetrapeptide [cytosol] + H+ [cytosol]
   MetaNetX MNXR95549

20. N-Acetyl-D-glucosamine(anhydrous)N-Acetylmuramyl-tetrapeptide beta -1,4-N-acetylglucosaminidase (AGM4PH)
   N-Acetyl-D-glucosamine(anhydrous)N-Acetylmuramyl-tetrapeptide + H2O => N-Acetyl-D-glucosamine + 1,6-anhydrous-N-Acetylmuramyl-tetrapeptide  (cytosol)
   Genes: k141_10_11
   MetaNetX MNXR95548

21. Anhydrous-N-Acetylmuramyl-tetrapeptide amidase (AM4PA)
   1,6-anhydrous-N-Acetylmuramyl-tetrapeptide + H2O => L-alanine-D-glutamate-meso-2,6-diaminoheptanedioate-D-alanine + 1,6-anhydrous-N-Acetylmuramate  (cytosol)
   MetaNetX MNXR95793

22. Murein L,D-endopeptidase (murein5px3p) (periplasm) (MLDEP2pp)
   H2O + Two disacharide linked murein units, pentapeptide corsslinked tripeptide (A2pm->A2pm) (middle of chain) => Two linked disacharide pentapeptide and tripeptide murein units (uncrosslinked, middle of chain)  (periplasm)
   MetaNetX MNXR143243

Genes: k141_17_118, k141_17_120, k141_25_141, k141_17_89, k141_22_12, k141_25_140, k141_10_11, k141_25_259, k141_17_127